Path2Models BMID000000140660: Sulfur metabolism
Organism: Arcobacter butzleri (strain RM4018)
12 reactions and 15 genes.
The model assigns no subsystems; reactions are grouped by the KEGG pathway of their KEGG reaction, so a group may be only a fragment of its pathway. Arrows are two-way because the pipeline did not curate directions.

- acetate + L-cysteine zwitterion <-> O-acetyl-L-serine zwitterion + hydrogen sulfide in the intracellular. O3-acetyl-L-serine:hydrogen-sulfide 2-amino-2-carboxyethyltransferase (EC 2.5.1.47, 2.5.1.49, 2.5.1.65, 4.2.99.8), encoded by cysK or cysK or MetaCyc_GHWO_2169_MONOMER or MetaCyc_GHWO_2297_MONOMER.
- CoA + O-acetyl-L-serine zwitterion <-> acetyl-CoA(4-) + L-serine in the intracellular. acetyl-CoA:L-serine O-acetyltransferase (EC 2.3.1.30), encoded by cysE or MetaCyc_GHWO_961_MONOMER.
- O-succinyl-L-homoserinate(1-) + hydrogen sulfide <-> homocysteine zwitterion + succinate(2-) in the intracellular. O4-succinyl-L-homoserine:hydrogen sulfide S-(3-amino-3-carboxypropyl)transferase (EC 2.5.1.-, 2.5.1.48, 4.2.99.9), encoded by ABU_RS08620.
- 3 H2O + 3 NADP(+) + hydrogen sulfide <-> 3 H(+) + 3 NADPH + HSO(3)(-) in the intracellular. hydrogen-sulfide:NADP+ oxidoreductase (EC 1.8.1.2, 1.8.2.2), encoded by ABU_RS03655 or MetaCyc_GHWO_728_MONOMER.
- H(+) + thioredoxin disulfide + adenosine 3',5'-bisphosphate + HSO(3)(-) <-> thioredoxin + 3'-phosphoadenosine-5'-phosphosulfate in the intracellular. adenosine 3',5'-bisphosphate,sulfite:oxidized-thioredoxin oxidoreductase (3'-phosphoadenosine-5'-phosphosulfate -forming) (EC 1.8.4.8), encoded by ABU_RS10835 or MetaCyc_GHWO_2171_MONOMER.
- H(+) + 3'-phosphoadenosine-5'-phosphosulfate + ADP <-> adenosine 5'-phosphosulfate + ATP in the intracellular. ATP:adenylylsulfate 3'-phosphotransferase (EC 2.7.1.25), encoded by MetaCyc_GHWO_2173_MONOMER.
- H(+) + ATP + sulfate <-> diphosphate(3-) + adenosine 5'-phosphosulfate in the intracellular. ATP:sulfate adenylyltransferase (EC 2.7.7.4), encoded by cysD or cysN or MetaCyc_GHWO_2172_MONOMER or MetaCyc_GHWO_2173_MONOMER.
- H(+) + sulfate + ADP <-> adenosine 5'-phosphosulfate + phosphate in the intracellular. ADP:sulfate adenylyltransferase (EC 2.7.7.5), encoded by cysD or cysN.
- H2O + adenosine 5'-phosphosulfate <-> 2 H(+) + AMP + sulfate in the intracellular. Adenylylsulfate sulfohydrolase (EC 3.6.2.1), encoded by cysD or cysN.
- H2O + dioxygen + HSO(3)(-) <-> H(+) + hydrogen peroxide + sulfate in the intracellular. Sulfite:oxygen oxidoreductase (EC 1.8.3.1), encoded by MetaCyc_GHWO_564_MONOMER.
- 8 H(+) + 3 reduced ferredoxin + HSO(3)(-) <-> 3 oxidized ferredoxin + 3 H2O + hydrogen sulfide in the intracellular. Hydrogen-sulfide:ferredoxin oxidoreductase (EC 1.8.7.1), encoded by ABU_RS03655.
- 3 H2O + hydrogen sulfide + an oxidized electron acceptor <-> 6 H(+) + AH2 + HSO(3)(-) in the intracellular. hydrogen-sulfide:acceptor oxidoreductase (EC 1.8.99.1), encoded by ABU_RS03655.